Ubiquinone and other terpenoid-quinone biosynthesis in Staphylococcus aureus subsp aureus 21200
Subsystem of AGORA2 Staphylococcus aureus subsp aureus 21200, a genome-scale metabolic model of Staphylococcus aureus subsp aureus 21200, version 2.01. It holds 24 reactions and 10 genes.

1. Hydroxybenzoate octaprenyltransferase (HBZOPT), EC 2.5.1.39
   4-hydroxybenzoate + all-trans-Octaprenyl diphosphate → 3-Octaprenyl-4-hydroxybenzoate + Diphosphate  (cytosol)
   MetaNetX MNXR55621

2. Octaprenyl-hydroxybenzoate decarboxylase (OPHBDC), EC 4.1.1.-
   3-Octaprenyl-4-hydroxybenzoate + H+ → 2-Octaprenylphenol + CO2  (cytosol)
   MetaNetX MNXR3978

3. 2-Octaprenylphenol hydroxylase (anaerobic) (OPHHX3)
   2-Octaprenylphenol + 2 ATP + 3 H2O + NAD+ → 2-Octaprenyl-6-hydroxyphenol + 2 ADP + 3 H+ + NADH + 2 phosphate  (cytosol)
   MetaNetX MNXR3981

4. 2-octaprenyl-6-hydroxyphenol methylase (OHPHM), EC 2.1.1.222, 2.1.1.64
   2-Octaprenyl-6-hydroxyphenol + S-Adenosyl-L-methionine → 2-Octaprenyl-6-methoxyphenol + S-Adenosyl-L-homocysteine + H+  (cytosol)
   MetaNetX MNXR3953

5. 2-octaprenyl-6-methoxyphenol hydroxylase (anaerobic) (OMPHHX3), EC 1.14.13.-
   2-Octaprenyl-6-methoxyphenol + 2 ATP + 3 H2O + NAD+ → 2-Octaprenyl-6-methoxy-1,4-benzoquinol + 2 ADP + 3 H+ + NADH + 2 phosphate  (cytosol)

6. 2-Octaprenyl-6-methoxy-benzoquinol methylase (OMBZLM), EC 2.1.1.201
   2-Octaprenyl-6-methoxy-1,4-benzoquinol + S-Adenosyl-L-methionine → 2-Octaprenyl-3-methyl-6-methoxy- 1,4-benzoquinol + S-Adenosyl-L-homocysteine + H+  (cytosol)
   MetaNetX MNXR69584

7. 2-Octaprenyl-3-methyl-6-methoxy-1,4-benzoquinol hydroxylase (anaerobic) (OMMBLHX3), EC 1.14.13.-
   2-Octaprenyl-3-methyl-6-methoxy- 1,4-benzoquinol + 2 ATP + 3 H2O + NAD+ → 2-Octaprenyl-3-methyl-5-hydroxy-6-methoxy-1,4-benzoquinol + 2 ADP + 3 H+ + NADH + 2 phosphate  (cytosol)
   MetaNetX MNXR69587

8. 3-Dimethylubiquinonol 3-methyltransferase (DMQMT), EC 2.1.1.64
   2-Octaprenyl-3-methyl-5-hydroxy-6-methoxy-1,4-benzoquinol + S-Adenosyl-L-methionine → S-Adenosyl-L-homocysteine + H+ + Ubiquinol-8  (cytosol)
   MetaNetX MNXR1632

9. S-adenosylmethione,2-demthylmenaquinone methyltransferase (menaquinone 7) (AMMQT72)
   S-Adenosyl-L-homocysteine + Menaquinol 7 + NADP+ → 2-Demethylmenaquinone 7 + S-Adenosyl-L-methionine + NADPH  (cytosol)
   MetaNetX MNXR93929

10. 1,4-dihydroxy-2-naphthoate polyprenyltransferase (DHNAOT7), EC 2.5.1.74
   2-Demethylmenaquinone 7 + CO2 + NADH + Diphosphate → 1,4-Dihydroxy-2-naphthoate + all-trans-Heptaprenyl diphosphate + NAD+  (cytosol)
   MetaNetX MNXR79883

11. 1,4-dihydroxy-2-naphthoate octaprenyltransferase (DHNAOT)
   1,4-Dihydroxy-2-naphthoate + all-trans-Octaprenyl diphosphate → 2-Demethylmenaquinone 8 + CO2 + H+ + Diphosphate  (cytosol)
   Genes: 904730.3.2281.peg

12. S-adenosylmethione:2-demthylmenaquinone methyltransferase (menaquinone 8) (AMMQT8r)
   2-Demethylmenaquinone 8 + S-Adenosyl-L-methionine ⇌ S-Adenosyl-L-homocysteine + H+ + Menaquinone 8  (cytosol)
   Genes: 904730.3.34.peg or 904730.3.336.peg
   MetaNetX MNXR68360

13. 1,4-dihydroxy-2-naphthoate octaprenyltransferase (DHNAOT4), EC 2.5.1.74
   1,4-Dihydroxy-2-naphthoate + H+ + all-trans-Octaprenyl diphosphate → 2-Demethylmenaquinol 8 + CO2 + Diphosphate  (cytosol)
   MetaNetX MNXR55224

14. S-adenosylmethione:2-demthylmenaquinole methyltransferase (menaquinone 8) (AMMQLT8), EC 2.1.1.163
   2-Demethylmenaquinol 8 + S-Adenosyl-L-methionine → S-Adenosyl-L-homocysteine + H+ + Menaquinol 8  (cytosol)
   MetaNetX MNXR710

15. 2 succinyl 6 hydroxy 2 4 cyclohexadiene 1 carboxylate synthase (2S6HCC), EC 4.2.99.20, 2.2.1.9
   2-Oxoglutarate + H+ + Isochorismate ⇌ 2-Succinyl-6-hydroxy-2,4-cyclohexadiene-1-carboxylate + CO2 + Pyruvate  (cytosol)
   MetaNetX MNXR27537

16. O-succinylbenzoate-CoA synthase (SUCBZS), EC 4.2.1.-
   2-Succinyl-6-hydroxy-2,4-cyclohexadiene-1-carboxylate → H2O + o-Succinylbenzoate  (cytosol)
   Genes: 904730.3.1134.peg
   MetaNetX MNXR4945

17. o-succinylbenzoate-CoA ligase (SUCBZL), EC 6.2.1.26
   ATP + CoA + o-Succinylbenzoate → AMP + Diphosphate + O-Succinylbenzoyl-CoA  (cytosol)
   Genes: 904730.3.1135.peg
   MetaNetX MNXR4944

18. 1,4-dihydroxy-2-naphthoyl-CoA synthase (DHNAS)
   H+ + O-Succinylbenzoyl-CoA → 1,4-Dihydroxy-2-naphthoyl-CoA + H2O  (cytosol)
   Genes: SA21200_RS15275

19. 1,4-dihydroxy-2-naphthoyl-CoA hydrolase (NCOAH)
   1,4-Dihydroxy-2-naphthoyl-CoA + H2O → CoA + 1,4-Dihydroxy-2-naphthoate + H+  (cytosol)

20. naphthoate synthase (NPHS), EC 4.1.3.36
   O-Succinylbenzoyl-CoA → CoA + 1,4-Dihydroxy-2-naphthoate  (cytosol)
   Genes: 904730.3.2277.peg
   MetaNetX MNXR3857

21. 4-hydroxybenzoate:pyruvate ligase, reversible (4HPL)
   4-hydroxybenzoate + Pyruvate ⇌ chorismate  (cytosol)

22. isochorismate synthase (ICHORS), EC 5.4.99.6
   chorismate ⇌ Isochorismate  (cytosol)
   Genes: 904730.3.2280.peg
   MetaNetX MNXR3070

23. 2-succinyl-5-enolpyruvyl-6-hydroxy-3-cyclohexene-1-carboxylic-acid synthase (SEPHCHS), EC 2.2.1.9
   2-Oxoglutarate + H+ + Isochorismate → 2-Succinyl-5-enolpyruvyl-6-hydroxy-3-cyclohexene-1-carboxylate + CO2  (cytosol)
   Genes: 904730.3.2279.peg
   MetaNetX MNXR57284

24. 2-succinyl-6-hydroxy-2,4-cyclohexadiene-1-carboxylate synthase (SHCHCS3), EC 4.2.99.20
   2-Succinyl-5-enolpyruvyl-6-hydroxy-3-cyclohexene-1-carboxylate → 2-Succinyl-6-hydroxy-2,4-cyclohexadiene-1-carboxylate + Pyruvate  (cytosol)
   Genes: 904730.3.2278.peg
   MetaNetX MNXR57288